Path2Models BMID000000142321: Sulfur metabolism
Organism: Enterobacteriaceae bacterium (strain FGI 57)
13 reactions and 14 genes.
The model assigns no subsystems; reactions are grouped by the KEGG pathway of their KEGG reaction, so a group may be only a fragment of its pathway. Arrows are two-way because the pipeline did not curate directions.

- acetate + L-cysteine zwitterion <-> O-acetyl-L-serine zwitterion + hydrogen sulfide in the intracellular. O3-acetyl-L-serine:hydrogen-sulfide 2-amino-2-carboxyethyltransferase (EC 2.5.1.47, 2.5.1.49, 2.5.1.65, 4.2.99.8), encoded by D782_1229 or D782_1237 or D782_3391. KEGG R00897.
- CoA + O-acetyl-L-serine zwitterion <-> acetyl-CoA(4-) + L-serine in the intracellular. acetyl-CoA:L-serine O-acetyltransferase (EC 2.3.1.30), encoded by D782_0116. KEGG R00586.
- 3 H2O + 3 NADP(+) + hydrogen sulfide <-> 3 H(+) + 3 NADPH + HSO(3)(-) in the intracellular. hydrogen-sulfide:NADP+ oxidoreductase (EC 1.8.1.2, 1.8.2.2), encoded by D782_0938 or D782_0939. KEGG R00858.
- CO(2) + ammonioacetaldehyde + succinate(2-) + HSO(3)(-) <-> 2-oxoglutarate + taurine + dioxygen in the intracellular. Taurine, 2-oxoglutarate:O2 oxidoreductase (sulfite-forming) (EC 1.14.11.17), encoded by D782_2147 or D782_3491. KEGG R05320.
- H(+) + thioredoxin disulfide + adenosine 3',5'-bisphosphate + HSO(3)(-) <-> thioredoxin + 3'-phosphoadenosine-5'-phosphosulfate in the intracellular. adenosine 3',5'-bisphosphate,sulfite:oxidized-thioredoxin oxidoreductase (3'-phosphoadenosine-5'-phosphosulfate -forming) (EC 1.8.4.8), encoded by D782_0940. KEGG R02021.
- H(+) + 3'-phosphoadenosine-5'-phosphosulfate + ADP <-> adenosine 5'-phosphosulfate + ATP in the intracellular. ATP:adenylylsulfate 3'-phosphotransferase (EC 2.7.1.25), encoded by D782_0946 or D782_4052. KEGG R00509.
- H(+) + ATP + sulfate <-> diphosphate(3-) + adenosine 5'-phosphosulfate in the intracellular. ATP:sulfate adenylyltransferase (EC 2.7.7.4), encoded by D782_0944 or D782_0945. KEGG R00529.
- H2O + 3'-phosphoadenosine-5'-phosphosulfate <-> adenosine 5'-phosphosulfate + phosphate in the intracellular. 3'-Phospho-5'-adenylyl sulfate 3'-phosphohydrolase (EC 3.1.3.7), encoded by D782_4052 or D782_0946. KEGG R00508.
- H(+) + sulfate + ADP <-> adenosine 5'-phosphosulfate + phosphate in the intracellular. ADP:sulfate adenylyltransferase (EC 2.7.7.5), encoded by D782_0944 or D782_0945. KEGG R00530.
- H2O + adenosine 5'-phosphosulfate <-> 2 H(+) + AMP + sulfate in the intracellular. Adenylylsulfate sulfohydrolase (EC 3.6.2.1), encoded by D782_0944 or D782_0945. KEGG R00531.
- 8 H(+) + 3 reduced ferredoxin + HSO(3)(-) <-> 3 oxidized ferredoxin + 3 H2O + hydrogen sulfide in the intracellular. Hydrogen-sulfide:ferredoxin oxidoreductase (EC 1.8.7.1), encoded by D782_0938 or D782_0939. KEGG R00859.
- 3 H2O + hydrogen sulfide + an oxidized electron acceptor <-> 6 H(+) + AH2 + HSO(3)(-) in the intracellular. hydrogen-sulfide:acceptor oxidoreductase (EC 1.8.99.1), encoded by D782_0938 or D782_0939. KEGG R00861.
- CoA + O-succinyl-L-homoserinate(1-) <-> L-homoserine zwitterion + succinyl-CoA(5-) in the intracellular. Succinyl-CoA:L-homoserine O-succinyltransferase (EC 2.3.1.46), encoded by D782_4260. KEGG R01777.

Genes: D782_0944, D782_0945, D782_0946, D782_4052, D782_1229, D782_1237, D782_3391, D782_0116, D782_4260, D782_2147, D782_3491, D782_0940, D782_0938, D782_0939